beta-Lactam resistance - Candidatus Endomicrobiellum trichonymphae Rs-D17
KEGG pathway eti01501
Organism: Candidatus Endomicrobiellum trichonymphae Rs-D17 (Prokaryotes > Bacteria > Elusimicrobiota > Endomicrobiellum)
The steps and any description are KEGG's general ones. This genome's genes are matched to them by orthology.
Only part of this genome's gene assignments is listed here.
Class: Human Diseases > Drug resistance: antimicrobial

[Interactions and regulation (reference wiring, genes placed by orthology)]
beta-Lactam antibiotics inhibits mrcB, mrdA, ftsI and tolC.

[Genes]
ftsI (RSTT_155): peptidoglycan glycosyltransferase [K03587; EC 3.4.16.4]
mrcB (RSTT_506): penicillin-binding protein 1B [K05366; EC 2.4.99.28, 3.4.16.4]
mrdA (RSTT_099): rod shape-determining protein MrdA [K05515; EC 3.4.16.4]
tolC (RSTT_039): outer membrane protein [K12340]
